A KEGG organism pathway
Organism: Bradyrhizobium diazoefficiens USDA 110 (Prokaryotes > Bacteria > Alphaproteobacteria > Bradyrhizobium)
Projected from a reference pathway through KEGG orthologs, so not all of it need apply to this organism.

Reaction sequence 1
(1) Pyruvate => (S)-2-Acetolactate. (S)-2-Acetolactate + CO2 <=> 2 Pyruvate (R00226, EC 2.2.1.6). Catalysed by acetolactate synthase I/II/III large subunit: bll2965, ilvI (bll6503), iivG (bll6813), bll7231, blr4023; acetolactate synthase I/III small subunit: ilvH (bll6501).
(2) (S)-2-Acetolactate <=> 3-Hydroxy-3-methyl-2-oxobutanoic acid (R05071, EC 1.1.1.86). Catalysed by ketol-acid reductoisomerase: bll6335, ilvC (bll6497).
(3) 3-Hydroxy-3-methyl-2-oxobutanoic acid => (R)-2,3-Dihydroxy-3-methylbutanoate. (R)-2,3-Dihydroxy-3-methylbutanoate + NADP+ <=> 3-Hydroxy-3-methyl-2-oxobutanoic acid + NADPH + H+ (R04440, EC 1.1.1.86). Catalysed by ketol-acid reductoisomerase: bll6335, ilvC.
- Alternative to steps 2-3: (S)-2-Acetolactate => (R)-2,3-Dihydroxy-3-methylbutanoate. (R)-2,3-Dihydroxy-3-methylbutanoate + NADP+ <=> (S)-2-Acetolactate + NADPH + H+ (R04439, EC 1.1.1.86). Catalysed by ketol-acid reductoisomerase: bll6335, ilvC.
(4) (R)-2,3-Dihydroxy-3-methylbutanoate => 3-Methyl-2-oxobutanoic acid. (R)-2,3-Dihydroxy-3-methylbutanoate <=> 3-Methyl-2-oxobutanoic acid + H2O (R04441, EC 4.2.1.9). Catalysed by dihydroxy-acid dehydratase: ilvD (bll4536), ilvD (bll4763), bll6092.
(5) 3-Methyl-2-oxobutanoic acid <=> L-Valine. L-Valine + 2-Oxoglutarate <=> 3-Methyl-2-oxobutanoic acid + L-Glutamate (R01214, EC 2.6.1.42). Catalysed by branched-chain amino acid aminotransferase: ilvE (bll0229), ilvE (bll6278), bll7459.
(6) New starting compound: 2-Oxobutanoate => (S)-2-Aceto-2-hydroxybutanoate. Pyruvate + 2-Oxobutanoate <=> (S)-2-Aceto-2-hydroxybutanoate + CO2 (R08648, EC 2.2.1.6). Catalysed by acetolactate synthase I/II/III large subunit: bll2965, ilvI, iivG, bll7231, blr4023; acetolactate synthase I/III small subunit: ilvH.
(7) (S)-2-Aceto-2-hydroxybutanoate <=> (R)-3-Hydroxy-3-methyl-2-oxopentanoate (R05069, EC 1.1.1.86). Catalysed by ketol-acid reductoisomerase: bll6335, ilvC.
(8) (R)-3-Hydroxy-3-methyl-2-oxopentanoate => (R)-2,3-Dihydroxy-3-methylpentanoate. (R)-2,3-Dihydroxy-3-methylpentanoate + NADP+ <=> (R)-3-Hydroxy-3-methyl-2-oxopentanoate + NADPH + H+ (R05068, EC 1.1.1.86). Catalysed by ketol-acid reductoisomerase: bll6335, ilvC.
(9) (R)-2,3-Dihydroxy-3-methylpentanoate => (S)-3-Methyl-2-oxopentanoic acid. (R)-2,3-Dihydroxy-3-methylpentanoate <=> (S)-3-Methyl-2-oxopentanoic acid + H2O (R05070, EC 4.2.1.9). Catalysed by dihydroxy-acid dehydratase: ilvD, bll6092.
(10) (S)-3-Methyl-2-oxopentanoic acid <=> L-Isoleucine. L-Isoleucine + 2-Oxoglutarate <=> (S)-3-Methyl-2-oxopentanoic acid + L-Glutamate (R02199, EC 2.6.1.42). Catalysed by branched-chain amino acid aminotransferase: ilvE, bll7459.

Reaction sequence 2
(1) L-Aspartate => 4-Phospho-L-aspartate. ATP + L-Aspartate <=> ADP + 4-Phospho-L-aspartate (R00480, EC 2.7.2.4). Catalysed by aspartate kinase: lysC (blr0216).
(2) 4-Phospho-L-aspartate => L-Aspartate 4-semialdehyde. L-Aspartate 4-semialdehyde + Orthophosphate + NADP+ <=> 4-Phospho-L-aspartate + NADPH + H+ (R02291, EC 1.2.1.11). Catalysed by aspartate-semialdehyde dehydrogenase: asd (bll0501), asd (blr4687).
(3) L-Aspartate 4-semialdehyde => (2S,4S)-4-Hydroxy-2,3,4,5-tetrahydrodipicolinate. L-Aspartate 4-semialdehyde + Pyruvate <=> (2S,4S)-4-Hydroxy-2,3,4,5-tetrahydrodipicolinate + H2O (R10147, EC 4.3.3.7). Catalysed by 4-hydroxy-tetrahydrodipicolinate synthase: dapA (bll5072), bll5331, bll7272, bll7969, blr3302, blr3307, blr3312, blr3884, dapA (blr6784), blr7382.
(4) (2S,4S)-4-Hydroxy-2,3,4,5-tetrahydrodipicolinate => 2,3,4,5-Tetrahydrodipicolinate. 2,3,4,5-Tetrahydrodipicolinate + NAD+ + H2O <=> (2S,4S)-4-Hydroxy-2,3,4,5-tetrahydrodipicolinate + NADH + H+ (R04198, EC 1.17.1.8). Catalysed by 4-hydroxy-tetrahydrodipicolinate reductase: dapB (blr0685). Alternatively: 2,3,4,5-Tetrahydrodipicolinate + NADP+ + H2O <=> (2S,4S)-4-Hydroxy-2,3,4,5-tetrahydrodipicolinate + NADPH + H+ (R04199, EC 1.17.1.8). Catalysed by 4-hydroxy-tetrahydrodipicolinate reductase: dapB.
(5) 2,3,4,5-Tetrahydrodipicolinate => N-Succinyl-2-L-amino-6-oxoheptanedioate. Succinyl-CoA + 2,3,4,5-Tetrahydrodipicolinate + H2O <=> CoA + N-Succinyl-2-L-amino-6-oxoheptanedioate (R04365, EC 2.3.1.117). Catalysed by 2,3,4,5-tetrahydropyridine-2,6-dicarboxylate N-succinyltransferase: dapD (blr8104).
(6) N-Succinyl-2-L-amino-6-oxoheptanedioate => N-Succinyl-LL-2,6-diaminoheptanedioate. N-Succinyl-LL-2,6-diaminoheptanedioate + 2-Oxoglutarate <=> N-Succinyl-2-L-amino-6-oxoheptanedioate + L-Glutamate (R04475, EC 2.6.1.17). Catalysed by acetylornithine/N-succinyldiaminopimelate aminotransferase: argD (blr1098), argD (blr4582); N-succinyldiaminopimelate aminotransferase: blr0615, blr3805.
(7) N-Succinyl-LL-2,6-diaminoheptanedioate => LL-2,6-Diaminoheptanedioate. N-Succinyl-LL-2,6-diaminoheptanedioate + H2O <=> Succinate + LL-2,6-Diaminoheptanedioate (R02734, EC 3.5.1.18). Catalysed by succinyl-diaminopimelate desuccinylase: dapE (blr8106).
(8) LL-2,6-Diaminoheptanedioate <=> meso-2,6-Diaminoheptanedioate (R02735, EC 5.1.1.7). Catalysed by diaminopimelate epimerase: dapF (bll0477).
(9) meso-2,6-Diaminoheptanedioate => L-Lysine. meso-2,6-Diaminoheptanedioate <=> L-Lysine + CO2 (R00451, EC 4.1.1.20). Catalysed by diaminopimelate decarboxylase: lysA (blr1383).

Reaction sequence 3
(1) 5-Phospho-alpha-D-ribose 1-diphosphate => 1-(5-Phospho-D-ribosyl)-ATP. 1-(5-Phospho-D-ribosyl)-ATP + Diphosphate <=> ATP + 5-Phospho-alpha-D-ribose 1-diphosphate (R01071, EC 2.4.2.17). Catalysed by ATP phosphoribosyltransferase: hisG (blr7525); ATP phosphoribosyltransferase regulatory subunit: hisZ (blr7524).
(2) 1-(5-Phospho-D-ribosyl)-ATP => Phosphoribosyl-AMP. 1-(5-Phospho-D-ribosyl)-ATP + H2O <=> Phosphoribosyl-AMP + Diphosphate (R04035, EC 3.6.1.31). Catalysed by phosphoribosyl-ATP pyrophosphohydrolase: hisE (blr0655), his2 (blr1323).
(3) Phosphoribosyl-AMP => 5-(5-Phospho-D-ribosylaminoformimino)-1-(5-phosphoribosyl)-imidazole-4-carboxamide. Phosphoribosyl-AMP + H2O <=> 5-(5-Phospho-D-ribosylaminoformimino)-1-(5-phosphoribosyl)-imidazole-4-carboxamide (R04037, EC 3.5.4.19). Catalysed by phosphoribosyl-AMP cyclohydrolase: hisI (bll5521).
(4) 5-(5-Phospho-D-ribosylaminoformimino)-1-(5-phosphoribosyl)-imidazole-4-carboxamide <=> N-(5'-Phospho-D-1'-ribulosylformimino)-5-amino-1-(5''-phospho-D-ribosyl)-4-imidazolecarboxamide (R04640, EC 5.3.1.16). Catalysed by phosphoribosylformimino-5-aminoimidazole carboxamide ribotide isomerase: hisA (blr0653).
(5) N-(5'-Phospho-D-1'-ribulosylformimino)-5-amino-1-(5''-phospho-D-ribosyl)-4-imidazolecarboxamide => D-erythro-1-(Imidazol-4-yl)glycerol 3-phosphate. N-(5'-Phospho-D-1'-ribulosylformimino)-5-amino-1-(5''-phospho-D-ribosyl)-4-imidazolecarboxamide + L-Glutamine <=> D-erythro-1-(Imidazol-4-yl)glycerol 3-phosphate + 1-(5'-Phosphoribosyl)-5-amino-4-imidazolecarboxamide + L-Glutamate (R04558, EC 4.3.2.10). Catalysed by imidazole glycerol-phosphate synthase subunit HisF: hisF (blr0654); imidazole glycerol-phosphate synthase subunit HisH: hisH (blr0652).
(6) D-erythro-1-(Imidazol-4-yl)glycerol 3-phosphate => 3-(Imidazol-4-yl)-2-oxopropyl phosphate. D-erythro-1-(Imidazol-4-yl)glycerol 3-phosphate <=> 3-(Imidazol-4-yl)-2-oxopropyl phosphate + H2O (R03457, EC 4.2.1.19). Catalysed by imidazoleglycerol-phosphate dehydratase: hisB (blr0650).
(7) 3-(Imidazol-4-yl)-2-oxopropyl phosphate => L-Histidinol phosphate. L-Histidinol phosphate + 2-Oxoglutarate <=> 3-(Imidazol-4-yl)-2-oxopropyl phosphate + L-Glutamate (R03243, EC 2.6.1.9). Catalysed by histidinol-phosphate aminotransferase: hisC (bll1397), hisC (blr6225).
(8) L-Histidinol phosphate => L-Histidinol. L-Histidinol phosphate + H2O <=> L-Histidinol + Orthophosphate (R03013, EC 3.1.3.15). Catalysed by histidinol-phosphatase: blr7731.
(9) L-Histidinol => L-Histidinal. L-Histidinol + NAD+ <=> L-Histidinal + NADH + H+ (R03012, EC 1.1.1.23). Catalysed by histidinol dehydrogenase: hisD (blr1256).
(10) L-Histidinal => L-Histidine. L-Histidinal + H2O + NAD+ <=> L-Histidine + NADH + H+ (R01163, EC 1.1.1.23). Catalysed by histidinol dehydrogenase: hisD.

Reaction sequence 4
(1) Phosphoenolpyruvate + D-Erythrose 4-phosphate => 2-Dehydro-3-deoxy-D-arabino-heptonate 7-phosphate. Phosphoenolpyruvate + D-Erythrose 4-phosphate + H2O <=> 2-Dehydro-3-deoxy-D-arabino-heptonate 7-phosphate + Orthophosphate (R01826, EC 2.5.1.54). Catalysed by 3-deoxy-7-phosphoheptulonate synthase: aroG (bll4389), blr3778.
(2) 2-Dehydro-3-deoxy-D-arabino-heptonate 7-phosphate => 3-Dehydroquinate. 2-Dehydro-3-deoxy-D-arabino-heptonate 7-phosphate <=> 3-Dehydroquinate + Orthophosphate (R03083, EC 4.2.3.4). Catalysed by 3-dehydroquinate synthase: aroB (bll0187).
(3) 3-Dehydroquinate => 3-Dehydroshikimate. 3-Dehydroquinate <=> 3-Dehydroshikimate + H2O (R03084, EC 4.2.1.10). Catalysed by 3-dehydroquinate dehydratase II: aroQ (bll4292), aroQ (bll6386), blr1201.
(4) 3-Dehydroshikimate => Shikimate. Shikimate + NADP+ <=> 3-Dehydroshikimate + NADPH + H+ (R02413, EC 1.1.1.25). Catalysed by shikimate dehydrogenase: bll6392, aroE (bll7412), aroE (blr2257).
(5) Shikimate => Shikimate 3-phosphate. ATP + Shikimate <=> ADP + Shikimate 3-phosphate (R02412, EC 2.7.1.71). Catalysed by shikimate kinase: bll0188.
(6) Shikimate 3-phosphate => 5-O-(1-Carboxyvinyl)-3-phosphoshikimate. Phosphoenolpyruvate + Shikimate 3-phosphate <=> Orthophosphate + 5-O-(1-Carboxyvinyl)-3-phosphoshikimate (R03460, EC 2.5.1.19). Catalysed by 3-phosphoshikimate 1-carboxyvinyltransferase: aroA (blr0738).
(7) 5-O-(1-Carboxyvinyl)-3-phosphoshikimate => Chorismate. 5-O-(1-Carboxyvinyl)-3-phosphoshikimate <=> Chorismate + Orthophosphate (R01714, EC 4.2.3.5). Catalysed by chorismate synthase: aroC (blr2631).

Reaction sequence 5
(1) Chorismate => Anthranilate. Chorismate + Ammonia <=> Anthranilate + Pyruvate + H2O (R00985, EC 4.1.3.27). Catalysed by anthranilate synthase: trpE (blr2489). Alternatively: Chorismate + L-Glutamine <=> Anthranilate + Pyruvate + L-Glutamate (R00986, EC 4.1.3.27). Catalysed by anthranilate synthase: trpE.
(2) Anthranilate => N-(5-Phospho-D-ribosyl)anthranilate. N-(5-Phospho-D-ribosyl)anthranilate + Diphosphate <=> Anthranilate + 5-Phospho-alpha-D-ribose 1-diphosphate (R01073, EC 2.4.2.18). Catalysed by anthranilate phosphoribosyltransferase: trpD (bll2049), trpD (blr4809).
(3) N-(5-Phospho-D-ribosyl)anthranilate <=> 1-(2-Carboxyphenylamino)-1-deoxy-D-ribulose 5-phosphate (R03509, EC 5.3.1.24). Catalysed by phosphoribosylanthranilate isomerase: bll4991, bll8013, trpF (blr0744).
(4) 1-(2-Carboxyphenylamino)-1-deoxy-D-ribulose 5-phosphate => Indoleglycerol phosphate. 1-(2-Carboxyphenylamino)-1-deoxy-D-ribulose 5-phosphate <=> Indoleglycerol phosphate + CO2 + H2O (R03508, EC 4.1.1.48). Catalysed by indole-3-glycerol phosphate synthase: trpC (blr4810).
(5) Indoleglycerol phosphate => L-Tryptophan. L-Serine + Indoleglycerol phosphate <=> L-Tryptophan + D-Glyceraldehyde 3-phosphate + H2O (R02722, EC 4.2.1.20). Catalysed by tryptophan synthase alpha chain: trpA (blr0746); tryptophan synthase beta chain: trpB (blr0745).

Reaction sequence 6
(1) L-Glutamate => N-Acetyl-L-glutamate. Acetyl-CoA + L-Glutamate <=> CoA + N-Acetyl-L-glutamate (R00259, EC 2.3.1.1). Catalysed by glutamate N-acetyltransferase / amino-acid N-acetyltransferase: argJ (blr0206).
(2) N-Acetyl-L-glutamate => N-Acetyl-L-glutamate 5-phosphate. ATP + N-Acetyl-L-glutamate <=> ADP + N-Acetyl-L-glutamate 5-phosphate (R02649, EC 2.7.2.8). Catalysed by acetylglutamate kinase: argB (blr8101).
(3) N-Acetyl-L-glutamate 5-phosphate => N-Acetyl-L-glutamate 5-semialdehyde. N-Acetyl-L-glutamate 5-semialdehyde + Orthophosphate + NADP+ <=> N-Acetyl-L-glutamate 5-phosphate + NADPH + H+ (R03443, EC 1.2.1.38). Catalysed by N-acetyl-gamma-glutamyl-phosphate reductase: blr4358.
(4) N-Acetyl-L-glutamate 5-semialdehyde => N-Acetylornithine. N-Acetylornithine + 2-Oxoglutarate <=> N-Acetyl-L-glutamate 5-semialdehyde + L-Glutamate (R02283, EC 2.6.1.11). Catalysed by acetylornithine/N-succinyldiaminopimelate aminotransferase: argD.
(5) N-Acetylornithine => L-Ornithine. N-Acetylornithine + H2O <=> Acetate + L-Ornithine (R00669, EC 3.5.1.16). Catalysed by acetylornithine deacetylase: blr4156, blr5449. Alternatively: N-Acetylornithine + L-Glutamate <=> L-Ornithine + N-Acetyl-L-glutamate (R02282, EC 2.3.1.35). Catalysed by glutamate N-acetyltransferase / amino-acid N-acetyltransferase: argJ.

Reaction sequence 7
(1) Glycerone phosphate <=> D-Glyceraldehyde 3-phosphate. D-Glyceraldehyde 3-phosphate <=> Glycerone phosphate (R01015, EC 5.3.1.1). Catalysed by triosephosphate isomerase (TIM): tpiA (bll4807).
(2) D-Glyceraldehyde 3-phosphate <=> 3-Phospho-D-glyceroyl phosphate. D-Glyceraldehyde 3-phosphate + Orthophosphate + NAD+ <=> 3-Phospho-D-glyceroyl phosphate + NADH + H+ (R01061, EC 1.2.1.12). Catalysed by glyceraldehyde 3-phosphate dehydrogenase (phosphorylating): gapA (bll1523).
(3) 3-Phospho-D-glyceroyl phosphate <=> 3-Phospho-D-glycerate. ATP + 3-Phospho-D-glycerate <=> ADP + 3-Phospho-D-glyceroyl phosphate (R01512, EC 2.7.2.3). Catalysed by phosphoglycerate kinase: pgk (bll1522).
(4) 3-Phospho-D-glycerate <=> 2-Phospho-D-glycerate. 2-Phospho-D-glycerate <=> 3-Phospho-D-glycerate (R01518, EC 5.4.2.11). Catalysed by 2,3-bisphosphoglycerate-dependent phosphoglycerate mutase: blr0686.
(5) 2-Phospho-D-glycerate <=> Phosphoenolpyruvate. 2-Phospho-D-glycerate <=> Phosphoenolpyruvate + H2O (R00658, EC 4.2.1.11). Catalysed by enolase 1/2/3: eno (bll4794).
(6) Phosphoenolpyruvate => Pyruvate. ATP + Pyruvate <=> ADP + Phosphoenolpyruvate (R00200, EC 2.7.1.40). Catalysed by pyruvate kinase: pykA (blr7138).

Reaction sequence 8
(1) L-Aspartate => 4-Phospho-L-aspartate. Reaction R00480 (lysC), as in step 1 of reaction sequence 2.
(2) 4-Phospho-L-aspartate => L-Aspartate 4-semialdehyde. Reaction R02291 (asd), as in step 2 of reaction sequence 2.
(3) L-Aspartate 4-semialdehyde => L-Homoserine. L-Homoserine + NAD+ <=> L-Aspartate 4-semialdehyde + NADH + H+ (R01773, EC 1.1.1.3). Catalysed by homoserine dehydrogenase: hom (blr4362). Alternatively: L-Homoserine + NADP+ <=> L-Aspartate 4-semialdehyde + NADPH + H+ (R01775, EC 1.1.1.3). Catalysed by homoserine dehydrogenase: hom.
(4) L-Homoserine => O-Phospho-L-homoserine. ATP + L-Homoserine <=> ADP + O-Phospho-L-homoserine (R01771, EC 2.7.1.39). Catalysed by homoserine kinase type II: thrB (blr1315).
(5) O-Phospho-L-homoserine => L-Threonine. O-Phospho-L-homoserine + H2O <=> L-Threonine + Orthophosphate (R01466, EC 4.2.3.1). Catalysed by threonine synthase: bll4777, bll7236, thrC (blr1181).

Reaction sequence 9
(1) D-Fructose 6-phosphate + D-Glyceraldehyde 3-phosphate <=> D-Erythrose 4-phosphate + D-Xylulose 5-phosphate (R01067, EC 2.2.1.1). Catalysed by transketolase: tktA (bll1524), blr2168, blr2169, cbbT (blr2583), tktB (blr5426), blr5427.
(2) D-Erythrose 4-phosphate + D-Fructose 6-phosphate <=> Sedoheptulose 7-phosphate + D-Glyceraldehyde 3-phosphate. Sedoheptulose 7-phosphate + D-Glyceraldehyde 3-phosphate <=> D-Erythrose 4-phosphate + D-Fructose 6-phosphate (R08575, EC 2.2.1.2). Catalysed by transaldolase / glucose-6-phosphate isomerase: blr6758.
(3) Sedoheptulose 7-phosphate + D-Glyceraldehyde 3-phosphate <=> D-Ribose 5-phosphate + D-Xylulose 5-phosphate (R01641, EC 2.2.1.1). Catalysed by transketolase: tktA, blr2168, blr2169, cbbT, tktB, blr5427.
(4) D-Xylulose 5-phosphate <=> D-Ribulose 5-phosphate. D-Ribulose 5-phosphate <=> D-Xylulose 5-phosphate (R01529, EC 5.1.3.1). Catalysed by ribulose-phosphate 3-epimerase: blr2588, rpe (blr5680).
(5) D-Ribulose 5-phosphate <=> D-Ribose 5-phosphate. D-Ribose 5-phosphate <=> D-Ribulose 5-phosphate (R01056, EC 5.3.1.6). Catalysed by ribose 5-phosphate isomerase A: rpiA (blr3755).

Reaction sequence 10
(1) 3-Phospho-D-glycerate <=> 3-Phosphonooxypyruvate. 3-Phospho-D-glycerate + NAD+ <=> 3-Phosphonooxypyruvate + NADH + H+ (R01513, EC 1.1.1.95). Catalysed by D-3-phosphoglycerate dehydrogenase / 2-oxoglutarate reductase: bll2918, bll6549, bll6814, serA (bll7401), bll7965, blr3173, blr4558, blr7063.
(2) 3-Phosphonooxypyruvate <=> O-Phospho-L-serine. O-Phospho-L-serine + 2-Oxoglutarate <=> 3-Phosphonooxypyruvate + L-Glutamate (R04173, EC 2.6.1.52). Catalysed by phosphoserine aminotransferase: serC (bll7402).
(3) O-Phospho-L-serine => L-Serine. O-Phospho-L-serine + H2O <=> L-Serine + Orthophosphate (R00582, EC 3.1.3.3). Catalysed by phosphoserine phosphatase: serB (blr6505).

Reaction sequence 11
(1) Oxaloacetate + Acetyl-CoA => Citrate. Citrate + CoA <=> Acetyl-CoA + H2O + Oxaloacetate (R00351, EC 2.3.3.1). Catalysed by citrate synthase: cisZ (bll0182), bll6374, cis (blr0183), gltA (blr4839).
(2) Citrate => Isocitrate. Citrate <=> cis-Aconitate + H2O (R01325, EC 4.2.1.3). Catalysed by aconitate hydratase: acnA (bll0466). Then: Isocitrate <=> cis-Aconitate + H2O (R01900, EC 4.2.1.3). Catalysed by aconitate hydratase: acnA. Alternatively: Citrate <=> Isocitrate (R01324, EC 4.2.1.3). Catalysed by aconitate hydratase: acnA.
(3) Isocitrate => 2-Oxoglutarate. Isocitrate + NADP+ <=> Oxalosuccinate + NADPH + H+ (R01899, EC 1.1.1.42). Catalysed by isocitrate dehydrogenase: icdA (blr5747). Then: Oxalosuccinate <=> 2-Oxoglutarate + CO2 (R00268, EC 1.1.1.42). Catalysed by isocitrate dehydrogenase: icdA. Alternatively: Isocitrate + NADP+ <=> 2-Oxoglutarate + CO2 + NADPH + H+ (R00267, EC 1.1.1.42). Catalysed by isocitrate dehydrogenase: icdA.

Reaction sequence 12
(1) L-Glutamate => L-Glutamyl 5-phosphate. ATP + L-Glutamate <=> ADP + L-Glutamyl 5-phosphate (R00239, EC 2.7.2.11). Catalysed by glutamate 5-kinase: proB (blr0428).
(2) L-Glutamyl 5-phosphate => L-Glutamate 5-semialdehyde. L-Glutamate 5-semialdehyde + Orthophosphate + NADP+ <=> L-Glutamyl 5-phosphate + NADPH + H+ (R03313, EC 1.2.1.41). Catalysed by glutamate-5-semialdehyde dehydrogenase: proA (blr0429).
(3) L-Glutamate 5-semialdehyde => (S)-1-Pyrroline-5-carboxylate. L-Glutamate 5-semialdehyde <=> (S)-1-Pyrroline-5-carboxylate + H2O (R03314). Non-enzymatic.
(4) (S)-1-Pyrroline-5-carboxylate => L-Proline. L-Proline + NADP+ <=> (S)-1-Pyrroline-5-carboxylate + NADPH + H+ (R01251, EC 1.5.1.2). Catalysed by pyrroline-5-carboxylate reductase: proC (blr7454).

Reaction sequence 13
(1) Carbamoyl phosphate + L-Ornithine => L-Citrulline. Carbamoyl phosphate + L-Ornithine <=> Orthophosphate + L-Citrulline (R01398, EC 2.1.3.3). Catalysed by ornithine carbamoyltransferase: argF (blr1099).
(2) L-Citrulline + L-Aspartate => N-(L-Arginino)succinate. ATP + L-Citrulline + L-Aspartate <=> AMP + Diphosphate + N-(L-Arginino)succinate (R01954, EC 6.3.4.5). Catalysed by argininosuccinate synthase: argG (bll0522).
(3) N-(L-Arginino)succinate => L-Arginine + Fumarate. N-(L-Arginino)succinate <=> Fumarate + L-Arginine (R01086, EC 4.3.2.1). Catalysed by argininosuccinate lyase: argH (blr1381).

Reaction sequence 14
(1) L-Serine => O-Acetyl-L-serine. L-Serine + Acetyl-CoA <=> O-Acetyl-L-serine + CoA (R00586, EC 2.3.1.30). Catalysed by serine O-acetyltransferase: cysE (bll5586), cysE (bll7158), cysE (blr2371).
(2) O-Acetyl-L-serine + Hydrogen sulfide => L-Cysteine. O-Acetyl-L-serine + Hydrogen sulfide <=> L-Cysteine + Acetate (R00897, EC 2.5.1.47). Catalysed by cysteine synthase: bll0236, cysK (bll4453), cysK (bll4682).

Reaction sequence 15 (genes listed for only part of it)
(1) L-Aspartate => 4-Phospho-L-aspartate. Reaction R00480 (lysC), as in step 1 of reaction sequence 2.
(2) 4-Phospho-L-aspartate => L-Aspartate 4-semialdehyde. Reaction R02291 (asd), as in step 2 of reaction sequence 2.
(3) L-Aspartate 4-semialdehyde => L-Homoserine. Reaction R01773 (hom), as in step 3 of reaction sequence 8. Alternatively: Reaction R01775 (hom), as in step 3 of reaction sequence 8.
(4) L-Homoserine => O-Succinyl-L-homoserine. Succinyl-CoA + L-Homoserine <=> CoA + O-Succinyl-L-homoserine (R01777, EC 2.3.1.46). Catalysed by homoserine O-acetyltransferase/O-succinyltransferase: bll7862, metX (blr1399), blr6677; homoserine O-succinyltransferase/O-acetyltransferase: bll0244.
(5) O-Succinyl-L-homoserine => L-Cystathionine. Reaction R03260. No gene is listed for this step.
(6) From the product of step 3: L-Homoserine => O-Phospho-L-homoserine. Reaction R01771 (thrB), as in step 4 of reaction sequence 8.
(7) O-Phospho-L-homoserine => L-Cystathionine. Reaction R13363. No gene is listed for this step.
(8) L-Cystathionine => L-Homocysteine. L-Cystathionine + H2O <=> L-Homocysteine + Ammonia + Pyruvate (R01286, EC 4.4.1.13). Catalysed by cysteine-S-conjugate beta-lyase: metC (bll4445).
(9) L-Homocysteine => L-Methionine. 5-Methyltetrahydrofolate + L-Homocysteine <=> Tetrahydrofolate + L-Methionine (R00946, EC 2.1.1.13). Catalysed by 5-methyltetrahydrofolate--homocysteine methyltransferase: metH (bll1418). Alternatively: 5-Methyltetrahydropteroyltri-L-glutamate + L-Homocysteine <=> Tetrahydropteroyltri-L-glutamate + L-Methionine (R04405, EC 2.1.1.14). Catalysed by 5-methyltetrahydropteroyltriglutamate--homocysteine methyltransferase: (EC_2.1.1.14) (blr2068), metE (blr5608).

Reaction sequence 16 (genes listed for only part of it)
(1) Pyruvate => (R)-2-Methylmalate. Reaction R07399. No gene is listed for this step.
(2) (R)-2-Methylmalate => 2-Methylmaleate. (R)-2-Methylmalate <=> 2-Methylmaleate + H2O (R03896, EC 4.2.1.35). Catalysed by 3-isopropylmalate/(R)-2-methylmalate dehydratase large subunit: leuC (bll0416), leuC (blr0488); 3-isopropylmalate/(R)-2-methylmalate dehydratase small subunit: leuD (bll0415), leuD (blr0495).
(3) 2-Methylmaleate => D-erythro-3-Methylmalate. 2-Methylmaleate + H2O <=> D-erythro-3-Methylmalate (R03898, EC 4.2.1.35). Catalysed by 3-isopropylmalate/(R)-2-methylmalate dehydratase large subunit: leuC; 3-isopropylmalate/(R)-2-methylmalate dehydratase small subunit: leuD.
(4) D-erythro-3-Methylmalate => 2-Oxobutanoate. 2-Oxobutanoate + CO2 + NADH + H+ <=> D-erythro-3-Methylmalate + NAD+ (R00994, EC 1.1.1.85). Catalysed by 3-isopropylmalate dehydrogenase: leuB (bll0414), leuB (bll0504), leuB (bll6321), blr2741, blr2781.

Reaction sequence 17 (genes listed for only part of it)
(1) D-Ribulose 5-phosphate + Formaldehyde <=> D-arabino-Hex-3-ulose 6-phosphate. Reaction R05338. No gene is listed for this step.
(2) D-arabino-Hex-3-ulose 6-phosphate <=> D-Fructose 6-phosphate. Reaction R05339. No gene is listed for this step.
(3) D-Fructose 6-phosphate <=> D-Fructose 1,6-bisphosphate. ATP + D-Fructose 6-phosphate <=> ADP + D-Fructose 1,6-bisphosphate (R00756, EC 2.7.1.11). Catalysed by 6-phosphofructokinase 2: blr4659; ATP-dependent phosphofructokinase / diphosphate-dependent phosphofructokinase: bll2850.
(4) D-Fructose 1,6-bisphosphate <=> D-Glyceraldehyde 3-phosphate. D-Fructose 1,6-bisphosphate <=> Glycerone phosphate + D-Glyceraldehyde 3-phosphate (R01068, EC 4.1.2.13). Catalysed by fructose 1,6-bisphosphate aldolase/phosphatase: bll2851; fructose-bisphosphate aldolase, class I: bll1520; fructose-bisphosphate aldolase, class II: bll1521, cbbA (blr2584).

Further reactions
- N-Acetyl-L-citrulline => L-Citrulline. N-Acetyl-L-citrulline + H2O <=> Acetate + L-Citrulline (R09107, EC 3.5.1.16). Catalysed by acetylornithine deacetylase: blr4156, blr5449.
- L-Threonine => 2-Oxobutanoate. L-Threonine <=> 2-Oxobutanoate + Ammonia (R00996, EC 4.3.1.19). Catalysed by threonine dehydratase: bll1413, bll4731, ilvA (bll5902), bll6502.
- L-Methionine => S-Adenosyl-L-methionine. Orthophosphate + Diphosphate + S-Adenosyl-L-methionine <=> ATP + L-Methionine + H2O (R00177, EC 2.5.1.6). Catalysed by S-adenosylmethionine synthetase: metK (bll5945), mat (bll7989).
- L-Arginine => L-Ornithine + Urea. L-Arginine + H2O <=> L-Ornithine + Urea (R00551, EC 3.5.3.1). Catalysed by arginase: bll6122.
- Prephenate => Phenylpyruvate. Prephenate <=> Phenylpyruvate + H2O + CO2 (R01373, EC 4.2.1.51, 4.2.1.91). Catalysed by cyclohexadienyl dehydratase: pheC (blr4561); prephenate dehydratase: pheA (bll1421).
- Phenylpyruvate => L-Phenylalanine. L-Phenylalanine + 2-Oxoglutarate <=> Phenylpyruvate + L-Glutamate (R00694, EC 2.6.1.1, 2.6.1.9). Catalysed by aspartate aminotransferase: aatA (bll7416), aatB (blr3619), aatA (blr3627); histidinol-phosphate aminotransferase: hisC.
- Prephenate => 3-(4-Hydroxyphenyl)pyruvate. Prephenate + NAD+ <=> 3-(4-Hydroxyphenyl)pyruvate + CO2 + NADH + H+ (R01728, EC 1.3.1.12). Catalysed by cyclohexadieny/prephenate dehydrogenase: tyrC (bll1396).
- 3-(4-Hydroxyphenyl)pyruvate => L-Tyrosine. L-Tyrosine + 2-Oxoglutarate <=> 3-(4-Hydroxyphenyl)pyruvate + L-Glutamate (R00734, EC 2.6.1.1, 2.6.1.9). Catalysed by aspartate aminotransferase: aatA, aatB; histidinol-phosphate aminotransferase: hisC.
- L-Arogenate => L-Tyrosine. L-Arogenate + NAD+ <=> L-Tyrosine + CO2 + NADH + H+ (R00732, EC 1.3.1.43). Catalysed by cyclohexadieny/prephenate dehydrogenase: tyrC.
- L-Arogenate => L-Phenylalanine. L-Arogenate <=> L-Phenylalanine + H2O + CO2 (R00691, EC 4.2.1.51, 4.2.1.91). Catalysed by cyclohexadienyl dehydratase: pheC; prephenate dehydratase: pheA.
- D-Ribose 5-phosphate => 5-Phospho-alpha-D-ribose 1-diphosphate. ATP + D-Ribose 5-phosphate <=> AMP + 5-Phospho-alpha-D-ribose 1-diphosphate (R01049, EC 2.7.6.1). Catalysed by ribose-phosphate pyrophosphokinase: bll3116, prsA (blr7448).
- 3-Methyl-2-oxobutanoic acid => alpha-Isopropylmalate. alpha-Isopropylmalate + CoA <=> Acetyl-CoA + 3-Methyl-2-oxobutanoic acid + H2O (R01213, EC 2.3.3.13). Catalysed by 2-isopropylmalate synthase: leuA (bll6435), blr3792.
- alpha-Isopropylmalate => (2R,3S)-3-Isopropylmalate. (2R,3S)-3-Isopropylmalate <=> alpha-Isopropylmalate (R10170, EC 4.2.1.33). Catalysed by 3-isopropylmalate/(R)-2-methylmalate dehydratase large subunit: leuC; 3-isopropylmalate/(R)-2-methylmalate dehydratase small subunit: leuD.
- (2R,3S)-3-Isopropylmalate => 4-Methyl-2-oxopentanoate. (2R,3S)-3-Isopropylmalate + NAD+ <=> 4-Methyl-2-oxopentanoate + CO2 + NADH + H+ (R10052, EC 1.1.1.85). Catalysed by 3-isopropylmalate dehydrogenase: leuB, blr2741, blr2781.
- L-Aspartate <=> Oxaloacetate. L-Aspartate + 2-Oxoglutarate <=> Oxaloacetate + L-Glutamate (R00355, EC 2.6.1.1). Catalysed by aspartate aminotransferase: aatA, aatB.
- L-Aspartate => L-Alanine. L-Aspartate <=> L-Alanine + CO2 (R00397, EC 4.1.1.12). Catalysed by aspartate 4-decarboxylase: blr3477.
- L-Aspartate => L-Asparagine. ATP + L-Aspartate + L-Glutamine + H2O <=> AMP + Diphosphate + L-Asparagine + L-Glutamate (R00578, EC 6.3.5.4). Catalysed by asparagine synthase (glutamine-hydrolysing): bll6010, asnB (blr6298).
- L-Glutamate => L-Glutamine. ATP + L-Glutamate + Ammonia <=> ADP + Orthophosphate + L-Glutamine (R00253, EC 6.3.1.2). Catalysed by glutamine synthetase: bll1069, blr2084, glnII (blr4169), glnA (blr4835), glnA (blr4949).
- L-Glutamine => L-Glutamate. 2 L-Glutamate + NADP+ <=> L-Glutamine + 2-Oxoglutarate + NADPH + H+ (R00114, EC 1.4.1.13). Catalysed by glutamate synthase (NADPH) large chain: gltB (blr7743); glutamate synthase (NADPH) small chain: gltD (blr7744).
- L-Threonine <=> Glycine. L-Threonine <=> Glycine + Acetaldehyde (R00751, EC 4.1.2.48). Catalysed by threonine aldolase: bll4016, blr5707.
- Glycine <=> L-Serine. 5,10-Methylenetetrahydrofolate + Glycine + H2O <=> Tetrahydrofolate + L-Serine (R00945, EC 2.1.2.1). Catalysed by glycine hydroxymethyltransferase: glyA (bll5033), glyA (bll5912).
- L-Serine => Pyruvate. L-Serine <=> Pyruvate + Ammonia (R00220, EC 4.3.1.19). Catalysed by threonine dehydratase: bll1413, bll4731, ilvA, bll6502.
- (S)-1-Pyrroline-5-carboxylate => L-Proline. L-Proline + NAD+ <=> (S)-1-Pyrroline-5-carboxylate + NADH + H+ (R01248, EC 1.5.1.2). Catalysed by pyrroline-5-carboxylate reductase: proC.
- O-Phospho-L-serine => L-Cysteine. O-Phospho-L-serine + Hydrogen sulfide <=> L-Cysteine + Orthophosphate (R07274, EC 2.5.1.47). Catalysed by cysteine synthase: bll0236, cysK.
- L-Histidinol => L-Histidine. L-Histidinol + 2 NAD+ + H2O <=> L-Histidine + 2 NADH + 2 H+ (R01158, EC 1.1.1.23). Catalysed by histidinol dehydrogenase: hisD.
- L-Leucine <=> 4-Methyl-2-oxopentanoate. L-Leucine + 2-Oxoglutarate <=> 4-Methyl-2-oxopentanoate + L-Glutamate (R01090, EC 2.6.1.42). Catalysed by branched-chain amino acid aminotransferase: ilvE, bll7459.

The pathway described above: Biosynthesis of amino acids - Bradyrhizobium diazoefficiens USDA 110
KEGG pathway bja01230
Class: Pathway map

Modules complete in this genome
- Valine/isoleucine biosynthesis, pyruvate => valine / 2-oxobutanoate => isoleucine (M00019)
- Serine biosynthesis, glycerate-3P => serine (M00020)
- Cysteine biosynthesis, serine => cysteine (M00021)
- Shikimate pathway, phosphoenolpyruvate + erythrose-4P => chorismate (M00022)
- Tryptophan biosynthesis, chorismate => tryptophan (M00023)
- Histidine biosynthesis, PRPP => histidine (M00026)
- Ornithine biosynthesis, glutamate => ornithine (M00028)
- Citrate cycle, first carbon oxidation, oxaloacetate => 2-oxoglutarate (M00010)
- Glycolysis, core module involving three-carbon compounds (M00002)
- PRPP biosynthesis, ribose-5P => PRPP (M00005)
- Pentose phosphate pathway, non-oxidative phase, fructose-6P => ribose-5P (M00007)
- Proline biosynthesis, glutamate => proline (M00015)
- Lysine biosynthesis, succinyl-DAP pathway, aspartate => lysine (M00016)
- Threonine biosynthesis, aspartate => homoserine => threonine (M00018)
- Isoleucine biosynthesis, threonine => 2-oxobutanoate => isoleucine (M00570)
- Leucine biosynthesis, 2-oxoisovalerate => 2-oxoisocaproate (M00432)
- Arginine biosynthesis, ornithine => arginine (M00844)
